Degradation of aromatic compounds - Xanthomonas rydalmerensis
KEGG pathway xry01220
Organism: Xanthomonas rydalmerensis (Prokaryotes > Bacteria > other Gammaproteobacteria > Xanthomonas)
Genes are placed on KEGG's reference pathway by orthology. The organism may not use every step.
Only part of this genome's gene assignments is listed here.
Class: Pathway map

Benzoate degradation, benzoate => catechol / methylbenzoate => methylcatechol (module M00551, complete in this genome):
1) Benzoate => (1R,6S)-1,6-Dihydroxycyclohexa-2,4-diene-1-carboxylate. Benzoate + NADH + H+ + Oxygen <=> (1R,6S)-1,6-Dihydroxycyclohexa-2,4-diene-1-carboxylate + NAD+ (R05621, EC 1.14.12.10). Catalysed by benzoate/toluate 1,2-dioxygenase subunit beta: benB (QN244_18690); benzoate/toluate 1,2-dioxygenase reductase component: benC (QN244_18685).
2) (1R,6S)-1,6-Dihydroxycyclohexa-2,4-diene-1-carboxylate => Catechol. Reaction R00813.
3) New starting compound: Toluate => cis-1,2-Dihydroxy-4-methylcyclohexa-3,5-diene-1-carboxylate. Toluate + Oxygen + NADH + H+ <=> cis-1,2-Dihydroxy-4-methylcyclohexa-3,5-diene-1-carboxylate + NAD+ (R05290, EC 1.14.12.-). Catalysed by benzoate/toluate 1,2-dioxygenase subunit beta: benB; benzoate/toluate 1,2-dioxygenase reductase component: benC.
4) cis-1,2-Dihydroxy-4-methylcyclohexa-3,5-diene-1-carboxylate => 4-Methylcatechol. Reaction R05292.
5) New starting compound: o-Toluate => 1,2-Dihydroxy-6-methylcyclohexa-3,5-dienecarboxylate. o-Toluate + Oxygen + NADH + H+ <=> 1,2-Dihydroxy-6-methylcyclohexa-3,5-dienecarboxylate + NAD+ (R05428, EC 1.14.12.-). Catalysed by benzoate/toluate 1,2-dioxygenase subunit beta: benB; benzoate/toluate 1,2-dioxygenase reductase component: benC.
6) 1,2-Dihydroxy-6-methylcyclohexa-3,5-dienecarboxylate => 2,3-Dihydroxytoluene. Reaction R05314.
7) New starting compound: m-Methylbenzoate => 1,6-Dihydroxy-5-methylcyclohexa-2,4-dienecarboxylate. m-Methylbenzoate + NADH + Oxygen + H+ <=> 1,6-Dihydroxy-5-methylcyclohexa-2,4-dienecarboxylate + NAD+ (R05665, EC 1.14.12.-). Catalysed by benzoate/toluate 1,2-dioxygenase subunit beta: benB; benzoate/toluate 1,2-dioxygenase reductase component: benC.
8) 1,6-Dihydroxy-5-methylcyclohexa-2,4-dienecarboxylate => 2,3-Dihydroxytoluene. Reaction R05309.

Catechol ortho-cleavage, catechol => 3-oxoadipate (module M00568, complete in this genome):
1) Catechol => cis,cis-Muconate. Catechol + Oxygen <=> cis,cis-Muconate (R00817, EC 1.13.11.1). Catalysed by catechol 1,2-dioxygenase: catA (QN244_18700).
2) cis,cis-Muconate => (S)-5-Oxo-2,5-dihydrofuran-2-acetate. Reaction R06989.
3) (S)-5-Oxo-2,5-dihydrofuran-2-acetate <=> 2-Oxo-2,3-dihydrofuran-5-acetate (R06990, EC 5.3.3.4). Catalysed by muconolactone D-isomerase: catC (QN244_18705).
4) 2-Oxo-2,3-dihydrofuran-5-acetate => 3-Oxoadipate. 2-Oxo-2,3-dihydrofuran-5-acetate + H2O <=> 3-Oxoadipate (R02991, EC 3.1.1.24). Catalysed by 3-oxoadipate enol-lactonase: pcaD (QN244_01490).

Further reactions:
* 4-Methylcatechol => 3-Methyl-cis,cis-hexadienedioate. 4-Methylcatechol + Oxygen <=> 3-Methyl-cis,cis-hexadienedioate (R05299, EC 1.13.11.1). Catalysed by catechol 1,2-dioxygenase: catA.
* Toluate => cis-1,2-Dihydroxy-4-methylcyclohexa-3,5-diene-1-carboxylate. Toluate + Oxygen + NADPH + H+ <=> cis-1,2-Dihydroxy-4-methylcyclohexa-3,5-diene-1-carboxylate + NADP+ (R05291, EC 1.14.12.-). Catalysed by benzoate/toluate 1,2-dioxygenase subunit beta: benB; benzoate/toluate 1,2-dioxygenase reductase component: benC.
* 3,4-Dihydroxybenzoate => 3-Carboxy-cis,cis-muconate. 3,4-Dihydroxybenzoate + Oxygen <=> 3-Carboxy-cis,cis-muconate (R01631, EC 1.13.11.3). Catalysed by protocatechuate 3,4-dioxygenase, alpha subunit: pcaG (QN244_01480); protocatechuate 3,4-dioxygenase, beta subunit: pcaH (QN244_01475).
* 4-Hydroxybenzoate => 3,4-Dihydroxybenzoate. 4-Hydroxybenzoate + Oxygen + NADPH + H+ <=> 3,4-Dihydroxybenzoate + NADP+ + H2O (R01298, EC 1.14.13.2). Catalysed by p-hydroxybenzoate 3-monooxygenase: pobA (QN244_01430).
* Benzoate => (1R,6S)-1,6-Dihydroxycyclohexa-2,4-diene-1-carboxylate. Benzoate + NADPH + H+ + Oxygen <=> (1R,6S)-1,6-Dihydroxycyclohexa-2,4-diene-1-carboxylate + NADP+ (R05622, EC 1.14.12.10). Catalysed by benzoate/toluate 1,2-dioxygenase subunit beta: benB; benzoate/toluate 1,2-dioxygenase reductase component: benC.
* Salicylate => Catechol. Salicylate + Oxygen + NADH + H+ <=> Catechol + CO2 + NAD+ + H2O (R00818, EC 1.14.13.1). Catalysed by salicylate hydroxylase: salA (QN244_18650).
* 1-Hydroxy-2-naphthoate => Naphthalene-1,2-diol. 1-Hydroxy-2-naphthoate + NADH + H+ + Oxygen <=> Naphthalene-1,2-diol + CO2 + NAD+ + H2O (R05632, EC 1.14.13.1). Catalysed by salicylate hydroxylase: salA.
* 3-Methylsalicylate => 2,3-Dihydroxytoluene. 3-Methylsalicylate + Oxygen + NADH + H+ <=> 2,3-Dihydroxytoluene + NAD+ + CO2 + H2O (R06915, EC 1.14.13.1). Catalysed by salicylate hydroxylase: salA.
* 1-Hydroxymethylnaphthalene => 1-Naphthaldehyde. 1-Hydroxymethylnaphthalene + NAD+ <=> 1-Naphthaldehyde + NADH + H+ (R06917, EC 1.1.1.1). Catalysed by S-(hydroxymethyl)glutathione dehydrogenase / alcohol dehydrogenase: QN244_04375; alcohol dehydrogenase, propanol-preferring: adhP (QN244_00130).
* (2-Naphthyl)methanol => 2-Naphthaldehyde. (2-Naphthyl)methanol + NAD+ <=> 2-Naphthaldehyde + NADH + H+ (R06927, EC 1.1.1.1). Catalysed by S-(hydroxymethyl)glutathione dehydrogenase / alcohol dehydrogenase: QN244_04375; alcohol dehydrogenase, propanol-preferring: adhP.
* 2-Fluorobenzoate => 6-Fluorocyclohexadiene-cis,cis-1,2-diol-1-carboxylate. 2-Fluorobenzoate + NADH + H+ + Oxygen <=> 6-Fluorocyclohexadiene-cis,cis-1,2-diol-1-carboxylate + NAD+ (R08101, EC 1.14.12.10). Catalysed by benzoate/toluate 1,2-dioxygenase subunit beta: benB; benzoate/toluate 1,2-dioxygenase reductase component: benC.
* 3-Fluorobenzoate => 5-Fluorocyclohexadiene-cis,cis-1,2-diol-1-carboxylate. 3-Fluorobenzoate + NADH + H+ + Oxygen <=> 5-Fluorocyclohexadiene-cis,cis-1,2-diol-1-carboxylate + NAD+ (R08109, EC 1.14.12.10). Catalysed by benzoate/toluate 1,2-dioxygenase subunit beta: benB; benzoate/toluate 1,2-dioxygenase reductase component: benC.
* 4-Fluorobenzoate => 4-Fluorocyclohexadiene-cis,cis-1,2-diol-1-carboxylate. 4-Fluorobenzoate + NADH + H+ + Oxygen <=> 4-Fluorocyclohexadiene-cis,cis-1,2-diol-1-carboxylate + NAD+ (R08110, EC 1.14.12.10). Catalysed by benzoate/toluate 1,2-dioxygenase subunit beta: benB; benzoate/toluate 1,2-dioxygenase reductase component: benC.

Modules complete in this genome:
* Benzoate degradation, benzoate => catechol / methylbenzoate => methylcatechol (M00551)
* Catechol ortho-cleavage, catechol => 3-oxoadipate (M00568)
